Degradation of aromatic compounds - Arcticibacterium luteifluviistationis
KEGG pathway als01220
Organism: Arcticibacterium luteifluviistationis (Prokaryotes > Bacteria > Bacteroidota > Arcticibacterium)
Projected from a reference pathway through KEGG orthologs, so not all of it need apply to this organism.
Class: Pathway map

## Reactions
- 2-Hydroxy-2,4-pentadienoate => 4-Hydroxy-2-oxopentanoate. 2-Hydroxy-2,4-pentadienoate + H2O <=> 4-Hydroxy-2-oxopentanoate (R02601, EC 4.2.1.80). Catalysed by 2-keto-4-pentenoate hydratase: DJ013_14435.
- trans-Cinnamate => cis-3-(3-Carboxyethenyl)-3,5-cyclohexadiene-1,2-diol. trans-Cinnamate + Oxygen + NADH + H+ <=> cis-3-(3-Carboxyethenyl)-3,5-cyclohexadiene-1,2-diol + NAD+ (R06783, EC 1.14.12.19). Catalysed by 3-phenylpropionate/trans-cinnamate dioxygenase ferredoxin reductase component: DJ013_00500.
- 2-Hydroxy-6-ketononatrienedioate => 2-Hydroxy-2,4-pentadienoate. 2-Hydroxy-6-ketononatrienedioate + H2O <=> 2-Hydroxy-2,4-pentadienoate + Fumarate (R06789, EC 3.7.1.14). Catalysed by 2-hydroxy-6-oxonona-2,4-dienedioate hydrolase: DJ013_00860.
- 2-Oxo-2,3-dihydrofuran-5-acetate => 3-Oxoadipate. 2-Oxo-2,3-dihydrofuran-5-acetate + H2O <=> 3-Oxoadipate (R02991, EC 3.1.1.24). Catalysed by 3-oxoadipate enol-lactonase: pcaD (DJ013_20515).
- Succinate + 2-Hydroxy-2,4-pentadienoate => 2-Hydroxy-6-oxonona-2,4-diene-1,9-dioate. 2-Hydroxy-2,4-pentadienoate + Succinate <=> 2-Hydroxy-6-oxonona-2,4-diene-1,9-dioate + H2O (R02603, EC 3.7.1.14). Catalysed by 2-hydroxy-6-oxonona-2,4-dienedioate hydrolase: DJ013_00860.
- epsilon-Caprolactone => 6-Hydroxyhexanoic acid. epsilon-Caprolactone + H2O <=> 6-Hydroxyhexanoic acid (R03751, EC 3.1.1.17). Catalysed by gluconolactonase: DJ013_07690, DJ013_15300.
- 6-Hydroxyhexanoic acid => Adipate semialdehyde. 6-Hydroxyhexanoic acid + NADP+ <=> Adipate semialdehyde + NADPH + H+ (R05231, EC 1.1.1.2). Catalysed by alcohol dehydrogenase (NADP+): DJ013_09010.
- Phenylpropanoate => cis-3-(Carboxy-ethyl)-3,5-cyclo-hexadiene-1,2-diol. Phenylpropanoate + Oxygen + NADH + H+ <=> cis-3-(Carboxy-ethyl)-3,5-cyclo-hexadiene-1,2-diol + NAD+ (R06782, EC 1.14.12.19). Catalysed by 3-phenylpropionate/trans-cinnamate dioxygenase ferredoxin reductase component: DJ013_00500.
